Bacteroidales_Bacterium_REF_RAST.mdl (vicru93/Community-scale-metabolic-modelling-in-AD): Transport, Inner Membrane
Organism: Bacteroidales bacterium
5 reactions and 4 genes.
The model file names no subsystems; reactions are grouped by the subsystem or pathway that their identifiers have in BiGG, VMH, KEGG or MetaCyc, so a group may be only a fragment of its pathway.

1. D-alanyl-D-alanine (DalaDala) transport via ABC system (periplasm) (rxn08098_c0), EC 3.6.3.23
   H2O [cytosol] + ATP [cytosol] + Ala-Ala [extracellular space] => ADP [cytosol] + Phosphate [cytosol] + H+ [cytosol] + Ala-Ala [cytosol]
   Genes: Bacteroidales_Bacterium_REF_RAST.CDS.31 and Bacteroidales_Bacterium_REF_RAST.CDS.1463
   MetaNetX MNXR95677

2. arginine/ornithine antiporter (periplasm) (rxn08153_c0)
   L-Arginine [extracellular space] + Ornithine [cytosol] <=> L-Arginine [cytosol] + Ornithine [extracellular space]
   Genes: Bacteroidales_Bacterium_REF_RAST.CDS.1017 and Bacteroidales_Bacterium_REF_RAST.CDS.1017_mRNA
   MetaNetX MNXR95946

3. pyruvate reversible transport via proton symport (rxn05469_c0)
   Pyruvate [extracellular space] + H+ [extracellular space] <=> Pyruvate [cytosol] + H+ [cytosol]
   MetaNetX MNXR103385

4. formate transport in via proton symport (rxn05559_c0)
   Formate [extracellular space] + H+ [extracellular space] <=> Formate [cytosol] + H+ [cytosol]
   MetaNetX MNXR99621

5. h2s transport (periplasm) (rxn08689_c0)
   H2S [cytosol] <=> H2S [extracellular space]
   MetaNetX MNXR100494

Genes: Bacteroidales_Bacterium_REF_RAST.CDS.31, Bacteroidales_Bacterium_REF_RAST.CDS.1463, Bacteroidales_Bacterium_REF_RAST.CDS.1017, Bacteroidales_Bacterium_REF_RAST.CDS.1017_mRNA